# Alanine, aspartate and glutamate metabolism - Yersinia enterocolitica subsp. palearctica 105.5R(r) (serotype:O:9)
KEGG pathway yep00250
Organism: Yersinia enterocolitica subsp. palearctica 105.5R(r) (serotype:O:9) (Prokaryotes > Bacteria > Enterobacteria > Yersinia)
Genes are placed on KEGG's reference pathway by orthology. The organism may not use every step.
Class: Metabolism > Amino acid metabolism

GABA (gamma-Aminobutyrate) shunt (module M00027, partly present):
1. L-Glutamate => 4-Aminobutanoate. L-Glutamate <=> 4-Aminobutanoate + CO2 (R00261, EC 4.1.1.15). Catalysed by glutamate decarboxylase: YE105_C3391.
2. 4-Aminobutanoate <=> Succinate semialdehyde. Reaction R01648 or R10178. No gene is listed for this step.
3. Succinate semialdehyde => Succinate. Succinate semialdehyde + NAD+ + H2O <=> Succinate + NADH + H+ (R00713, EC 1.2.1.16). Catalysed by succinate-semialdehyde dehydrogenase / glutarate-semialdehyde dehydrogenase: YE105_C3503. Alternatively: Succinate semialdehyde + NADP+ + H2O <=> Succinate + NADPH + H+ (R00714, EC 1.2.1.16, 1.2.1.79). Catalysed by succinate-semialdehyde dehydrogenase / glutarate-semialdehyde dehydrogenase: YE105_C3503.

Further reactions:
  L-Glutamate <=> Ammonia + 2-Oxoglutarate. L-Glutamate + NADP+ + H2O <=> 2-Oxoglutarate + Ammonia + NADPH + H+ (R00248, EC 1.4.1.13, 1.4.1.4). Catalysed by glutamate dehydrogenase (NADP+): YE105_C3771; glutamate synthase (NADPH) large chain: YE105_C3441; glutamate synthase (NADPH) small chain: YE105_C3442.
  L-Glutamine + 2-Oxoglutarate => L-Glutamate. 2 L-Glutamate + NADP+ <=> L-Glutamine + 2-Oxoglutarate + NADPH + H+ (R00114, EC 1.4.1.13). Catalysed by glutamate synthase (NADPH) large chain: YE105_C3441; glutamate synthase (NADPH) small chain: YE105_C3442.
  L-Glutamate => L-Glutamine. ATP + L-Glutamate + Ammonia <=> ADP + Orthophosphate + L-Glutamine (R00253, EC 6.3.1.2). Catalysed by glutamine synthetase: YE105_C0031.
  L-Glutamine => Ammonia + L-Glutamate. L-Glutamine + H2O <=> L-Glutamate + Ammonia (R00256, EC 3.5.1.2, 6.3.5.5). Catalysed by glutaminase: YE105_C3389, YE105_C3198, YE105_C2349; carbamoyl-phosphate synthase large subunit: YE105_C0627; carbamoyl-phosphate synthase small subunit: YE105_C0626.
  L-Glutamine => Carbamoyl phosphate. 2 ATP + L-Glutamine + HCO3- + H2O <=> 2 ADP + Orthophosphate + L-Glutamate + Carbamoyl phosphate (R00575, EC 6.3.5.5). Catalysed by carbamoyl-phosphate synthase large subunit: YE105_C0627; carbamoyl-phosphate synthase small subunit: YE105_C0626.
  2-Oxoglutaramate => 2-Oxoglutarate. 2-Oxoglutaramate + H2O <=> 2-Oxoglutarate + Ammonia (R00269, EC 3.5.1.3). Catalysed by omega-amidase: YE105_C1028.
  L-Glutamine => D-Glucosamine 6-phosphate. L-Glutamine + D-Fructose 6-phosphate <=> L-Glutamate + D-Glucosamine 6-phosphate (R00768, EC 2.6.1.16). Catalysed by glutamine---fructose-6-phosphate transaminase (isomerizing): YE105_C3927.
  L-Glutamine => 5-Phosphoribosylamine. 5-Phosphoribosylamine + Diphosphate + L-Glutamate <=> L-Glutamine + 5-Phospho-alpha-D-ribose 1-diphosphate + H2O (R01072, EC 2.4.2.14). Catalysed by amidophosphoribosyltransferase: YE105_C2791.
  (S)-1-Pyrroline-5-carboxylate <=> L-Glutamate. (S)-1-Pyrroline-5-carboxylate + NAD+ + 2 H2O <=> L-Glutamate + NADH + H+ (R00707, EC 1.2.1.88). Catalysed by RHH-type transcriptional regulator, proline utilization regulon repressor / proline dehydrogenase / delta 1-pyrroline-5-carboxylate dehydrogenase: YE105_C1744.
  (S)-1-Pyrroline-5-carboxylate <=> L-Glutamate. (S)-1-Pyrroline-5-carboxylate + NADP+ + 2 H2O <=> L-Glutamate + NADPH + H+ (R00708, EC 1.2.1.88). Catalysed by RHH-type transcriptional regulator, proline utilization regulon repressor / proline dehydrogenase / delta 1-pyrroline-5-carboxylate dehydrogenase: YE105_C1744.
  L-Alanine <=> Pyruvate. L-Alanine + 2-Oxoglutarate <=> Pyruvate + L-Glutamate (R00258, EC 2.6.1.2). Catalysed by alanine-synthesizing transaminase: YE105_C2769.
  2-Oxosuccinamate => Oxaloacetate. 2-Oxosuccinamate + H2O <=> Oxaloacetate + Ammonia (R00348, EC 3.5.1.3). Catalysed by omega-amidase: YE105_C1028.
  L-Aspartate <=> Oxaloacetate. L-Aspartate + 2-Oxoglutarate <=> Oxaloacetate + L-Glutamate (R00355, EC 2.6.1.1). Catalysed by aspartate aminotransferase: YE105_C2564.
  L-Aspartate => Oxaloacetate. L-Aspartate + H2O + Oxygen <=> Oxaloacetate + Ammonia + Hydrogen peroxide (R00357, EC 1.4.3.16). Catalysed by L-aspartate oxidase: YE105_C3079.
  L-Aspartate => L-Asparagine. ATP + L-Aspartate + Ammonia <=> AMP + Diphosphate + L-Asparagine (R00483, EC 6.3.1.1). Catalysed by aspartate--ammonia ligase: YE105_C0003.
  L-Asparagine => L-Aspartate. L-Asparagine + H2O <=> L-Aspartate + Ammonia (R00485, EC 3.5.1.1). Catalysed by L-asparaginase: YE105_C2589, YE105_C2299.
  L-Aspartate => Fumarate. L-Aspartate <=> Fumarate + Ammonia (R00490, EC 4.3.1.1). Catalysed by aspartate ammonia-lyase: YE105_C0373.
  L-Aspartate <=> L-Asparagine. ATP + L-Aspartate + L-Glutamine + H2O <=> AMP + Diphosphate + L-Asparagine + L-Glutamate (R00578, EC 6.3.5.4). Catalysed by asparagine synthase (glutamine-hydrolysing): YE105_C1254.
  L-Aspartate => N6-(1,2-Dicarboxyethyl)-AMP. GTP + IMP + L-Aspartate <=> GDP + Orthophosphate + N6-(1,2-Dicarboxyethyl)-AMP (R01135, EC 6.3.4.4). Catalysed by adenylosuccinate synthase: YE105_C0403.
  N6-(1,2-Dicarboxyethyl)-AMP => Fumarate. N6-(1,2-Dicarboxyethyl)-AMP <=> Fumarate + AMP (R01083, EC 4.3.2.2). Catalysed by adenylosuccinate lyase: YE105_C2450.
  L-Aspartate => N-Carbamoyl-L-aspartate. Carbamoyl phosphate + L-Aspartate <=> Orthophosphate + N-Carbamoyl-L-aspartate (R01397, EC 2.1.3.2). Catalysed by aspartate carbamoyltransferase catalytic subunit: YE105_C3473; aspartate carbamoyltransferase regulatory subunit: YE105_C3474.
  L-Aspartate => N-(L-Arginino)succinate. ATP + L-Citrulline + L-Aspartate <=> AMP + Diphosphate + N-(L-Arginino)succinate (R01954, EC 6.3.4.5). Catalysed by argininosuccinate synthase: YE105_C1608.
  N-(L-Arginino)succinate => Fumarate. N-(L-Arginino)succinate <=> Fumarate + L-Arginine (R01086, EC 4.3.2.1). Catalysed by argininosuccinate lyase: YE105_C0122.

Compounds on the reference map, across all species:
Ammonia; Pyruvate; L-Glutamate; 2-Oxoglutarate; Oxaloacetate; L-Alanine; Succinate; L-Aspartate; L-Glutamine; Fumarate; L-Asparagine; Citrate; Carbamoyl phosphate; Succinate semialdehyde; 4-Aminobutanoate; D-Glucosamine 6-phosphate; D-Aspartate; N-Carbamoyl-L-aspartate; 2-Oxoglutaramate; N-Acetyl-L-aspartate; 2-Oxosuccinamate; 5-Phosphoribosylamine; N-(L-Arginino)succinate; N6-(1,2-Dicarboxyethyl)-AMP; (S)-1-Pyrroline-5-carboxylate; N-Acetylaspartylglutamate; beta-Citryl-L-glutamate; N-Acetylaspartylglutamylglutamate

Related pathways:
  Glycolysis / Gluconeogenesis; Citrate cycle (TCA cycle); Arginine biosynthesis; Purine metabolism; Pyrimidine metabolism; Glycine, serine and threonine metabolism; Monobactam biosynthesis; Lysine biosynthesis; Arginine and proline metabolism; Histidine metabolism; beta-Alanine metabolism; Cyanoamino acid metabolism; D-Amino acid metabolism; Glutathione metabolism; Amino sugar and nucleotide sugar metabolism; Pyruvate metabolism; Glyoxylate and dicarboxylate metabolism; Butanoate metabolism; C5-Branched dibasic acid metabolism; Nicotinate and nicotinamide metabolism; Pantothenate and CoA biosynthesis; Porphyrin metabolism; Nitrogen metabolism
